# Metabolic pathways - Buchnera aphidicola USDA (Myzus persicae) (part 3 of 3)
KEGG pathway bapu01100
Organism: Buchnera aphidicola USDA (Myzus persicae) (Prokaryotes > Bacteria > Enterobacteria > Buchnera)
Genes are placed on KEGG's reference pathway by orthology. The organism may not use every step.

[Further reactions]
Thiamin monophosphate <=> Thiamin diphosphate. ATP + Thiamin monophosphate <=> ADP + Thiamin diphosphate (R00617, EC 2.7.4.16). Catalysed by thiamine-monophosphate kinase: thil (BUMPUSDA_CDS00140).
L-Homocysteine <=> L-Methionine. 5-Methyltetrahydropteroyltri-L-glutamate + L-Homocysteine <=> Tetrahydropteroyltri-L-glutamate + L-Methionine (R04405, EC 2.1.1.14). Catalysed by 5-methyltetrahydropteroyltriglutamate--homocysteine methyltransferase: mete (BUMPUSDA_CDS00555).
Deamino-NAD+ <=> NAD+. ATP + Deamino-NAD+ + Ammonia <=> AMP + Diphosphate + NAD+ (R00189, EC 6.3.1.5). Catalysed by NAD+ synthase: nade (BUMPUSDA_CDS00420).
Enzyme N6-(dihydrolipoyl)lysine <=> Enzyme N6-(lipoyl)lysine. Enzyme N6-(dihydrolipoyl)lysine + NAD+ <=> Enzyme N6-(lipoyl)lysine + NADH + H+ (R07618, EC 1.8.1.4). Catalysed by dihydrolipoyl dehydrogenase: lpda.
N-Acetyl-L-citrulline <=> L-Citrulline. N-Acetyl-L-citrulline + H2O <=> Acetate + L-Citrulline (R09107, EC 3.5.1.16). Catalysed by acetylornithine deacetylase: arge.
Anthraniloyl-CoA <=> 2-Methylquinolin-4-ol. Anthraniloyl-CoA + 2 Malonyl-CoA <=> 2-Methylquinolin-4-ol + 3 CO2 + 3 CoA (R12049, EC 2.3.1.-). Catalysed by acyl carrier protein: acpp (BUMPUSDA_CDS00244).
Indoleglycerol phosphate <=> Indole. Indoleglycerol phosphate <=> Indole + D-Glyceraldehyde 3-phosphate (R02340, EC 4.2.1.20). Catalysed by tryptophan synthase alpha chain: trpa; tryptophan synthase beta chain: trpb.
3-Methyl-2-oxobutanoic acid <=> 2-Dehydropantoate. 5,10-Methylenetetrahydrofolate + 3-Methyl-2-oxobutanoic acid + H2O <=> Tetrahydrofolate + 2-Dehydropantoate (R01226, EC 2.1.2.11). Catalysed by 3-methyl-2-oxobutanoate hydroxymethyltransferase: panb (BUMPUSDA_CDS00397).
Pantetheine 4'-phosphate <=> Dephospho-CoA. ATP + Pantetheine 4'-phosphate <=> Diphosphate + Dephospho-CoA (R03035, EC 2.7.7.3). Catalysed by pantetheine-phosphate adenylyltransferase: coad (BUMPUSDA_CDS00022).
5,10-Methylenetetrahydrofolate <=> 5-Methyltetrahydrofolate. 5-Methyltetrahydrofolate + NAD+ <=> 5,10-Methylenetetrahydrofolate + NADH + H+ (R07168, EC 1.5.1.54). Catalysed by methylenetetrahydrofolate reductase (NADH): metf (BUMPUSDA_CDS00543).
2-Oxo-3-hydroxy-4-phosphobutanoate <=> O-Phospho-4-hydroxy-L-threonine. O-Phospho-4-hydroxy-L-threonine + 2-Oxoglutarate <=> 2-Oxo-3-hydroxy-4-phosphobutanoate + L-Glutamate (R05085, EC 2.6.1.52). Catalysed by phosphoserine aminotransferase: serc (BUMPUSDA_CDS00283).
Inosine <=> Hypoxanthine. Inosine + Orthophosphate <=> Hypoxanthine + alpha-D-Ribose 1-phosphate (R01863, EC 2.4.2.1). Catalysed by purine-nucleoside phosphorylase: deod.
S-Adenosyl-L-homocysteine <=> S-Ribosyl-L-homocysteine. S-Adenosyl-L-homocysteine + H2O <=> S-Ribosyl-L-homocysteine + Adenine (R00194, EC 3.2.2.9). Catalysed by adenosylhomocysteine nucleosidase: pfs.
7,8-Dihydroneopterin 3'-triphosphate <=> 6-Pyruvoyltetrahydropterin. 7,8-Dihydroneopterin 3'-triphosphate <=> 6-Pyruvoyltetrahydropterin + Triphosphate (R04286, EC 4.2.3.12). Catalysed by 6-pyruvoyltetrahydropterin/6-carboxytetrahydropterin synthase: sscr.
Sedoheptulose 7-phosphate <=> D-glycero-beta-D-manno-Heptose 7-phosphate (R05645, EC 5.3.1.28). Catalysed by D-sedoheptulose 7-phosphate isomerase: gmha (BUMPUSDA_CDS00346).
L-Tyrosine <=> 3-(4-Hydroxyphenyl)pyruvate. L-Tyrosine + 2-Oxoglutarate <=> 3-(4-Hydroxyphenyl)pyruvate + L-Glutamate (R00734, EC 2.6.1.9). Catalysed by histidinol-phosphate aminotransferase: hisc.
(R)-Pantoate + beta-Alanine <=> Pantothenate. ATP + (R)-Pantoate + beta-Alanine <=> AMP + Diphosphate + Pantothenate (R02473, EC 6.3.2.1). Catalysed by pantoate--beta-alanine ligase: panc (BUMPUSDA_CDS00398).
Dephospho-CoA <=> CoA. ATP + Dephospho-CoA <=> ADP + CoA (R00130, EC 2.7.1.24). Catalysed by dephospho-CoA kinase: coae (BUMPUSDA_CDS00391).
8-Amino-7-(carboxyamino)nonanoate <=> Dethiobiotin. 8-Amino-7-(carboxyamino)nonanoate + ATP <=> Dethiobiotin + ADP + Orthophosphate (R12934, EC 6.3.3.3). Catalysed by dethiobiotin synthetase: biod.
GMP <=> GDP. ATP + GMP <=> ADP + GDP (R00332, EC 2.7.4.8). Catalysed by guanylate kinase: gmk (BUMPUSDA_CDS00165).
1D-myo-Inositol 3-phosphate <=> myo-Inositol. 1D-myo-Inositol 3-phosphate + H2O <=> myo-Inositol + Orthophosphate (R01187, EC 3.1.3.25). Catalysed by myo-inositol-1(or 4)-monophosphatase: suhb (BUMPUSDA_CDS00312).
Dihydrolipoylprotein <=> Lipoylprotein. Dihydrolipoylprotein + NAD+ <=> Lipoylprotein + NADH + H+ (R03815, EC 1.8.1.4). Catalysed by dihydrolipoyl dehydrogenase: lpda.
Sedoheptulose 7-phosphate <=> D-glycero-alpha-D-manno-Heptose 7-phosphate (R09769, EC 5.3.1.28). Catalysed by D-sedoheptulose 7-phosphate isomerase: gmha.
3-Phosphonooxypyruvate <=> O-Phospho-L-serine. O-Phospho-L-serine + 2-Oxoglutarate <=> 3-Phosphonooxypyruvate + L-Glutamate (R04173, EC 2.6.1.52). Catalysed by phosphoserine aminotransferase: serc.
Chorismate <=> Prephenate (R01715, EC 5.4.99.5). Catalysed by chorismate mutase / prephenate dehydratase: phea (BUMPUSDA_CDS00205).
Prephenate <=> Phenylpyruvate. Prephenate <=> Phenylpyruvate + H2O + CO2 (R01373, EC 4.2.1.51). Catalysed by chorismate mutase / prephenate dehydratase: phea.
Phenylpyruvate <=> L-Phenylalanine. L-Phenylalanine + 2-Oxoglutarate <=> Phenylpyruvate + L-Glutamate (R00694, EC 2.6.1.9). Catalysed by histidinol-phosphate aminotransferase: hisc.
L-Arogenate <=> L-Phenylalanine. L-Arogenate <=> L-Phenylalanine + H2O + CO2 (R00691, EC 4.2.1.51). Catalysed by chorismate mutase / prephenate dehydratase: phea.
Ubiquinone + NADH + H+ => Ubiquinol + NAD+. Ubiquinone + NADH + H+ + 4 H+ <=> Ubiquinol + NAD+ + 4 H+ (R11945, EC 7.1.1.2). Catalysed by NADH-quinone oxidoreductase subunit A: nuoa (BUMPUSDA_CDS00440); NADH-quinone oxidoreductase subunit B: nuob (BUMPUSDA_CDS00439); NADH-quinone oxidoreductase subunit F: nuof (BUMPUSDA_CDS00436); NADH-quinone oxidoreductase subunit G: nuog (BUMPUSDA_CDS00435); NADH-quinone oxidoreductase subunit H: nuoh (BUMPUSDA_CDS00434); NADH-quinone oxidoreductase subunit I: nuoi (BUMPUSDA_CDS00433); NADH-quinone oxidoreductase subunit J: nuoj (BUMPUSDA_CDS00432); NADH-quinone oxidoreductase subunit K: nuok (BUMPUSDA_CDS00431); NADH-quinone oxidoreductase subunit L: nuol (BUMPUSDA_CDS00430); NADH-quinone oxidoreductase subunit M: nuom (BUMPUSDA_CDS00429); NADH-quinone oxidoreductase subunit N: nuon (BUMPUSDA_CDS00428); NADH-quinone oxidoreductase subunit C/D: nuocd (BUMPUSDA_CDS00438).
D-Ribose 5-phosphate <=> 5-Phospho-alpha-D-ribose 1-diphosphate. ATP + D-Ribose 5-phosphate <=> AMP + 5-Phospho-alpha-D-ribose 1-diphosphate (R01049, EC 2.7.6.1). Catalysed by ribose-phosphate pyrophosphokinase: prsa (BUMPUSDA_CDS00425).
2-Oxoadipate <=> Glutaryl-CoA. 2-Oxoadipate + CoA + NAD+ <=> Glutaryl-CoA + CO2 + NADH + H+ (R01933, EC 1.2.1.-). Catalysed by dihydrolipoyl dehydrogenase: lpda; 2-oxoglutarate dehydrogenase E2 component (dihydrolipoamide succinyltransferase): sucb (BUMPUSDA_CDS00293).
Malonyl-[acyl-carrier protein] + Hexadecanoyl-[acp] <=> 3-Oxostearoyl-[acp]. Hexadecanoyl-[acp] + Malonyl-[acyl-carrier protein] <=> 3-Oxostearoyl-[acp] + Acyl-carrier protein + CO2 (R07762, EC 2.3.1.41). Catalysed by 3-oxoacyl-[acyl-carrier-protein] synthase I: fabb.
3-Oxostearoyl-[acp] <=> (3R)-3-Hydroxyoctadecanoyl-[acyl-carrier protein]. 3-Oxostearoyl-[acp] + NADPH + H+ <=> (3R)-3-Hydroxyoctadecanoyl-[acyl-carrier protein] + NADP+ (R07763, EC 1.1.1.100). Catalysed by 3-oxoacyl-[acyl-carrier protein] reductase: fabg.
(3R)-3-Hydroxyoctadecanoyl-[acyl-carrier protein] <=> (2E)-Octadecenoyl-[acp]. (3R)-3-Hydroxyoctadecanoyl-[acyl-carrier protein] <=> (2E)-Octadecenoyl-[acp] + H2O (R07764, EC 2.3.1.-, 4.2.1.-). Catalysed by 3-hydroxyacyl-[acyl-carrier-protein] dehydratase: yaet.
(2E)-Octadecenoyl-[acp] <=> Octadecanoyl-[acyl-carrier protein]. (2E)-Octadecenoyl-[acp] + NADH + H+ <=> Octadecanoyl-[acyl-carrier protein] + NAD+ (R07765, EC 1.3.1.9). Catalysed by enoyl-[acyl-carrier protein] reductase I: fabi.
CoA <=> Acyl-carrier protein. CoA + Apo-[acyl-carrier protein] <=> Adenosine 3',5'-bisphosphate + Acyl-carrier protein (R01625, EC 2.7.8.7). Catalysed by holo-[acyl-carrier protein] synthase: acps (BUMPUSDA_CDS00340).
Propanoyl-CoA <=> Propanoyl phosphate. Propanoyl-CoA + Orthophosphate <=> Propanoyl phosphate + CoA (R00921, EC 2.3.1.8). Catalysed by phosphate acetyltransferase: pta.
L-Glutamate <=> L-Glutamine. L-Glutamine + H2O <=> L-Glutamate + Ammonia (R00256, EC 6.3.5.5). Catalysed by carbamoyl-phosphate synthase large subunit: carb; carbamoyl-phosphate synthase small subunit: cara.
L-Glutamate <=> D-Glutamate (R00260, EC 5.1.1.3). Catalysed by glutamate racemase: muri (BUMPUSDA_CDS00049).
Pyridoxine <=> Pyridoxine phosphate. Pyridoxine + Orthophosphate <=> Pyridoxine phosphate + H2O (R01911, EC 3.1.3.74). Catalysed by sugar-phosphatase / pyridoxal phosphatase: yigl (BUMPUSDA_CDS00557).
Pyruvate <=> Acetyl-CoA. Pyruvate + CoA + NAD+ <=> Acetyl-CoA + CO2 + NADH + H+ (R00209, EC 1.2.1.104). Catalysed by pyruvate dehydrogenase E1 component: acee (BUMPUSDA_CDS00389); dihydrolipoyl dehydrogenase: lpda; pyruvate dehydrogenase E2 component (dihydrolipoyllysine-residue acetyltransferase): acef (BUMPUSDA_CDS00388).
D-Alanine <=> D-Alanyl-D-alanine. ATP + 2 D-Alanine <=> ADP + Orthophosphate + D-Alanyl-D-alanine (R01150, EC 6.3.2.4). Catalysed by D-alanine-D-alanine ligase: ddlb (BUMPUSDA_CDS00380).
L-Cysteine + [Enzyme]-cysteine <=> [Enzyme]-S-sulfanylcysteine. [Enzyme]-cysteine + L-Cysteine <=> [Enzyme]-S-sulfanylcysteine + L-Alanine (R07460, EC 2.8.1.7). Catalysed by cysteine desulfurase: yfho (BUMPUSDA_CDS00007).
Phosphoenolpyruvate <=> Pyruvate. Nucleoside triphosphate + Pyruvate <=> NDP + Phosphoenolpyruvate (R02320, EC 2.7.1.40). Catalysed by pyruvate kinase: pyka.
2-Oxoglutarate <=> Succinyl-CoA. 2-Oxoglutarate + CoA + NAD+ <=> Succinyl-CoA + CO2 + NADH + H+ (R08549, EC 1.2.1.105). Catalysed by 2-oxoglutarate dehydrogenase E1 component: suca (BUMPUSDA_CDS00294); dihydrolipoyl dehydrogenase: lpda; 2-oxoglutarate dehydrogenase E2 component (dihydrolipoamide succinyltransferase): sucb.
GDP <=> GTP. GTP + Pyruvate <=> GDP + Phosphoenolpyruvate (R00430, EC 2.7.1.40). Catalysed by pyruvate kinase: pyka.
Guanine <=> GMP. GMP + Diphosphate <=> Guanine + 5-Phospho-alpha-D-ribose 1-diphosphate (R01229, EC 2.4.2.22, 2.4.2.8). Catalysed by hypoxanthine phosphoribosyltransferase: hpt (BUMPUSDA_CDS00399); xanthine phosphoribosyltransferase: gpt (BUMPUSDA_CDS00345).
Xanthine <=> Xanthosine 5'-phosphate. Xanthosine 5'-phosphate + Diphosphate <=> Xanthine + 5-Phospho-alpha-D-ribose 1-diphosphate (R02142, EC 2.4.2.22, 2.4.2.8). Catalysed by hypoxanthine phosphoribosyltransferase: hpt; xanthine phosphoribosyltransferase: gpt.
Xanthosine <=> Xanthine. Xanthosine + Orthophosphate <=> Xanthine + alpha-D-Ribose 1-phosphate (R02297, EC 2.4.2.1). Catalysed by purine-nucleoside phosphorylase: deod.
Deoxyguanosine <=> Guanine. Deoxyguanosine + Orthophosphate <=> Guanine + 2-Deoxy-D-ribose 1-phosphate (R01969, EC 2.4.2.1). Catalysed by purine-nucleoside phosphorylase: deod.
Dihydrofolate <=> Folate. Dihydrofolate + NAD+ <=> Folate + NADH + H+ (R02235, EC 1.5.1.3). Catalysed by dihydrofolate reductase: fola.
Folate <=> Tetrahydrofolate. Tetrahydrofolate + 2 NAD+ <=> Folate + 2 NADH + 2 H+ (R00937, EC 1.5.1.3). Catalysed by dihydrofolate reductase: fola.
Folinic acid <=> 5,10-Methenyltetrahydrofolate. ATP + Folinic acid + H+ <=> ADP + Orthophosphate + 5,10-Methenyltetrahydrofolate (R02301, EC 6.3.3.2). Catalysed by 5-formyltetrahydrofolate cyclo-ligase: ygfa (BUMPUSDA_CDS00188).
Tetrahydrofolate <=> 10-Formyltetrahydrofolate. L-Methionyl-tRNA + 10-Formyltetrahydrofolate <=> Tetrahydrofolate + N-Formylmethionyl-tRNA (R03940, EC 2.1.2.9). Catalysed by methionyl-tRNA formyltransferase: fmt (BUMPUSDA_CDS00105).
Folate <=> Tetrahydrofolate. Tetrahydrofolate + 2 NADP+ <=> Folate + 2 NADPH + 2 H+ (R00940, EC 1.5.1.3). Catalysed by dihydrofolate reductase: fola.
Dihydrofolate <=> Folate. Dihydrofolate + NADP+ <=> Folate + NADPH + H+ (R02236, EC 1.5.1.3). Catalysed by dihydrofolate reductase: fola.
P1,P4-Bis(5'-adenosyl)tetraphosphate <=> ADP. P1,P4-Bis(5'-adenosyl)tetraphosphate + H2O <=> 2 ADP (R00125, EC 3.6.1.41). Catalysed by bis(5'-nucleosyl)-tetraphosphatase (symmetrical): apah (BUMPUSDA_CDS00452).
Adenosine <=> Adenine. Adenosine + Orthophosphate <=> Adenine + alpha-D-Ribose 1-phosphate (R01561, EC 2.4.2.1). Catalysed by purine-nucleoside phosphorylase: deod.
dATP <=> dADP. dATP + Pyruvate <=> dADP + Phosphoenolpyruvate (R01138, EC 2.7.1.40). Catalysed by pyruvate kinase: pyka.
dADP <=> dAMP. ATP + dAMP <=> ADP + dADP (R01547, EC 2.7.4.3). Catalysed by adenylate kinase: adk.
Deoxyadenosine <=> Adenine. Deoxyadenosine + Orthophosphate <=> Adenine + 2-Deoxy-D-ribose 1-phosphate (R02557, EC 2.4.2.1). Catalysed by purine-nucleoside phosphorylase: deod.
Hypoxanthine <=> Deoxyinosine. Deoxyinosine + Orthophosphate <=> Hypoxanthine + 2-Deoxy-D-ribose 1-phosphate (R02748, EC 2.4.2.1). Catalysed by purine-nucleoside phosphorylase: deod.
IMP <=> Hypoxanthine. IMP + Diphosphate <=> Hypoxanthine + 5-Phospho-alpha-D-ribose 1-diphosphate (R01132, EC 2.4.2.8). Catalysed by hypoxanthine phosphoribosyltransferase: hpt.
IMP <=> GMP. IMP + Ammonia + NADP+ <=> GMP + NADPH + H+ (R01134, EC 1.7.1.7). Catalysed by GMP reductase: guac (BUMPUSDA_CDS00390).
Dimethylallyl diphosphate <=> tRNA containing 6-isopentenyladenosine. Dimethylallyl diphosphate + tRNA adenine <=> Diphosphate + tRNA containing 6-isopentenyladenosine (R01122, EC 2.5.1.75). Catalysed by tRNA dimethylallyltransferase: miaa (BUMPUSDA_CDS00036).
D-Fructose 1-phosphate <=> Glycerone phosphate. D-Fructose 1-phosphate <=> Glycerone phosphate + D-Glyceraldehyde (R02568, EC 4.1.2.13). Catalysed by fructose-bisphosphate aldolase, class II: fba.
alpha-D-Glucose 6-phosphate <=> alpha-D-Glucose. Protein N(pi)-phospho-L-histidine + D-Glucose <=> Protein histidine + alpha-D-Glucose 6-phosphate (R02738, EC 2.7.1.199). Catalysed by sugar PTS system EIIA component: crr (BUMPUSDA_CDS00526); glucose PTS system EIICB or EIICBA component: ptsg (BUMPUSDA_CDS00240).
dCTP <=> dUTP. dCTP + H2O <=> dUTP + Ammonia (R02325, EC 3.5.4.13). Catalysed by dCTP deaminase: dcd (BUMPUSDA_CDS00486).
dUDP <=> dUMP. ATP + dUMP <=> ADP + dUDP (R02098, EC 2.7.4.9). Catalysed by dTMP kinase: tmk.
L-Serine <=> 5,10-Methylenetetrahydromethanopterin. L-Serine + 5,6,7,8-Tetrahydromethanopterin <=> 5,10-Methylenetetrahydromethanopterin + Glycine + H2O (R09099, EC 2.1.2.1). Catalysed by glycine hydroxymethyltransferase: glya.
Heme <=> Heme O. Heme + H2O + trans,trans-Farnesyl diphosphate <=> Heme O + Diphosphate (R07411, EC 2.5.1.141). Catalysed by heme o synthase: cyoe (BUMPUSDA_CDS00132).
alpha-D-Ribose 1-phosphate <=> D-Ribose 5-phosphate (R01057, EC 5.4.2.7). Catalysed by phosphopentomutase: deob (BUMPUSDA_CDS00062).
Thiamin diphosphate <=> Thiamin triphosphate. Thiamin diphosphate + ADP <=> Thiamin triphosphate + AMP (R11319, EC 2.7.4.3). Catalysed by adenylate kinase: adk.
Inositol 1-phosphate <=> myo-Inositol. Inositol 1-phosphate + H2O <=> myo-Inositol + Orthophosphate (R01185, EC 3.1.3.25). Catalysed by myo-inositol-1(or 4)-monophosphatase: suhb.
Links Ubiquinol and Ubiquinone. 2 Ubiquinol + Oxygen + 8 H+ <=> 2 Ubiquinone + 2 H2O + 8 H+ (R11335, EC 7.1.1.3). Catalysed by cytochrome o ubiquinol oxidase subunit II: cyoa (BUMPUSDA_CDS00128); cytochrome o ubiquinol oxidase subunit I: cyob (BUMPUSDA_CDS00129).
meso-2,6-Diaminoheptanedioate <=> UDP-N-acetylmuramoyl-L-alanyl-gamma-D-glutamyl-meso-2,6-diaminopimelate. ATP + UDP-N-acetylmuramoyl-L-alanyl-D-glutamate + meso-2,6-Diaminoheptanedioate <=> ADP + Orthophosphate + UDP-N-acetylmuramoyl-L-alanyl-gamma-D-glutamyl-meso-2,6-diaminopimelate (R02788, EC 6.3.2.13). Catalysed by UDP-N-acetylmuramoyl-L-alanyl-D-glutamate--2,6-diaminopimelate ligase: mure (BUMPUSDA_CDS00373).
UDP-N-acetylmuramoyl-L-alanyl-gamma-D-glutamyl-meso-2,6-diaminopimelate <=> UDP-N-acetylmuramoyl-L-alanyl-D-glutamyl-6-carboxy-L-lysyl-D-alanyl-D-alanine. ATP + UDP-N-acetylmuramoyl-L-alanyl-gamma-D-glutamyl-meso-2,6-diaminopimelate + D-Alanyl-D-alanine <=> ADP + Orthophosphate + UDP-N-acetylmuramoyl-L-alanyl-D-glutamyl-6-carboxy-L-lysyl-D-alanyl-D-alanine (R04617, EC 6.3.2.10). Catalysed by UDP-N-acetylmuramoyl-tripeptide--D-alanyl-D-alanine ligase: murf (BUMPUSDA_CDS00374).
UDP-N-acetylmuramoyl-L-alanyl-D-glutamyl-6-carboxy-L-lysyl-D-alanyl-D-alanine <=> Undecaprenyl-diphospho-N-acetylmuramoyl-L-alanyl-D-glutamyl-meso-2,6-diaminopimeloyl-D-alanyl-D-alanine. UDP-N-acetylmuramoyl-L-alanyl-D-glutamyl-6-carboxy-L-lysyl-D-alanyl-D-alanine + di-trans,poly-cis-Undecaprenyl phosphate <=> UMP + Undecaprenyl-diphospho-N-acetylmuramoyl-L-alanyl-D-glutamyl-meso-2,6-diaminopimeloyl-D-alanyl-D-alanine (R05630, EC 2.7.8.13). Catalysed by phospho-N-acetylmuramoyl-pentapeptide-transferase: mray (BUMPUSDA_CDS00375).
Undecaprenyl-diphospho-N-acetylmuramoyl-L-alanyl-D-glutamyl-meso-2,6-diaminopimeloyl-D-alanyl-D-alanine <=> Undecaprenyl-diphospho-N-acetylmuramoyl-(N-acetylglucosamine)-L-alanyl-D-glutamyl-meso-2,6-diaminopimeloyl-D-alanyl-D-alanine. Undecaprenyl-diphospho-N-acetylmuramoyl-L-alanyl-D-glutamyl-meso-2,6-diaminopimeloyl-D-alanyl-D-alanine + UDP-N-acetyl-alpha-D-glucosamine <=> Undecaprenyl-diphospho-N-acetylmuramoyl-(N-acetylglucosamine)-L-alanyl-D-glutamyl-meso-2,6-diaminopimeloyl-D-alanyl-D-alanine + UDP (R05032, EC 2.4.1.227). Catalysed by UDP-N-acetylglucosamine--N-acetylmuramyl-(pentapeptide) pyrophosphoryl-undecaprenol N-acetylglucosamine transferase: murg (BUMPUSDA_CDS00378).
Nicotinate D-ribonucleotide <=> Nicotinate. Nicotinate D-ribonucleotide + Diphosphate + ADP + Orthophosphate <=> Nicotinate + 5-Phospho-alpha-D-ribose 1-diphosphate + ATP + H2O + H+ (R01724, EC 6.3.4.21). Catalysed by nicotinate phosphoribosyltransferase: pncb (BUMPUSDA_CDS00235).
Nicotinate D-ribonucleoside <=> Nicotinate. Nicotinate D-ribonucleoside + Orthophosphate <=> Nicotinate + alpha-D-Ribose 1-phosphate + H+ (R02295, EC 2.4.2.1). Catalysed by purine-nucleoside phosphorylase: deod.
NAD+ <=> NADP+. ATP + NAD+ <=> ADP + NADP+ (R00104, EC 2.7.1.23). Catalysed by NAD+ kinase: ppnk (BUMPUSDA_CDS00409).
dGDP <=> dGTP. dGTP + Pyruvate <=> dGDP + Phosphoenolpyruvate (R01858, EC 2.7.1.40). Catalysed by pyruvate kinase: pyka.
dGDP <=> dGMP. ATP + dGMP <=> ADP + dGDP (R02090, EC 2.7.4.8). Catalysed by guanylate kinase: gmk.
Indole <=> L-Tryptophan. L-Serine + Indole <=> L-Tryptophan + H2O (R00674, EC 4.2.1.20). Catalysed by tryptophan synthase alpha chain: trpa; tryptophan synthase beta chain: trpb.
O-Phospho-L-serine <=> L-Cysteine. O-Phospho-L-serine + Hydrogen sulfide <=> L-Cysteine + Orthophosphate (R07274, EC 2.5.1.47). Catalysed by cysteine synthase: cysk.
7,8-Diaminononanoate <=> 8-Amino-7-(carboxyamino)nonanoate. 7,8-Diaminononanoate + CO2 <=> 8-Amino-7-(carboxyamino)nonanoate (R12933, EC 6.3.3.3). Catalysed by dethiobiotin synthetase: biod.
Tetrahydrobiopterin <=> 7,8-Dihydrobiopterin. Tetrahydrobiopterin + NADP+ <=> 7,8-Dihydrobiopterin + NADPH + H+ (R11765, EC 1.5.1.3). Catalysed by dihydrofolate reductase: fola.
Propanoate <=> Propanoyl phosphate. ATP + Propanoate <=> ADP + Propanoyl phosphate (R01353, EC 2.7.2.1). Catalysed by acetate kinase: acka.
D-Tagatose 6-phosphate <=> D-Tagatose 1,6-bisphosphate. D-Tagatose 6-phosphate + ATP <=> D-Tagatose 1,6-bisphosphate + ADP (R03236, EC 2.7.1.11). Catalysed by 6-phosphofructokinase 1: pfka.
D-Tagatose 6-phosphate <=> D-Tagatose 1,6-bisphosphate. CTP + D-Tagatose 6-phosphate <=> CDP + D-Tagatose 1,6-bisphosphate (R03237, EC 2.7.1.11). Catalysed by 6-phosphofructokinase 1: pfka.
D-Tagatose 6-phosphate <=> D-Tagatose 1,6-bisphosphate. UTP + D-Tagatose 6-phosphate <=> UDP + D-Tagatose 1,6-bisphosphate (R03238, EC 2.7.1.11). Catalysed by 6-phosphofructokinase 1: pfka.
D-Tagatose 6-phosphate <=> D-Tagatose 1,6-bisphosphate. ITP + D-Tagatose 6-phosphate <=> IDP + D-Tagatose 1,6-bisphosphate (R03239, EC 2.7.1.11). Catalysed by 6-phosphofructokinase 1: pfka.
myo-Inositol 4-phosphate <=> myo-Inositol. myo-Inositol 4-phosphate + H2O <=> myo-Inositol + Orthophosphate (R01186, EC 3.1.3.25). Catalysed by myo-inositol-1(or 4)-monophosphatase: suhb.
3'-Phosphoadenylyl sulfate <=> Adenylyl sulfate. 3'-Phosphoadenylyl sulfate + H2O <=> Adenylyl sulfate + Orthophosphate (R00508, EC 3.1.3.7). Catalysed by 3'(2'), 5'-bisphosphate nucleotidase: cysq (BUMPUSDA_CDS00044).
Cardiolipin <=> Phosphatidylglycerol. 2 Phosphatidylglycerol <=> Cardiolipin + Glycerol (R07390, EC 2.7.8.-). Catalysed by cardiolipin synthase A/B: cls (BUMPUSDA_CDS00324).
D-Glucose 6-phosphate <=> D-Fructose 6-phosphate (R00771, EC 5.3.1.9). Catalysed by glucose-6-phosphate isomerase: pgi.
Cys-Gly <=> Glycine + L-Cysteine. Cys-Gly + H2O <=> L-Cysteine + Glycine (R00899, EC 3.4.11.1). Catalysed by leucyl aminopeptidase: pepa (BUMPUSDA_CDS00229).
R-S-Cysteinylglycine <=> S-Substituted L-cysteine. R-S-Cysteinylglycine + H2O <=> S-Substituted L-cysteine + Glycine (R04951, EC 3.4.11.1). Catalysed by leucyl aminopeptidase: pepa.
Pyridoxal <=> Pyridoxal phosphate. Pyridoxal phosphate + H2O <=> Pyridoxal + Orthophosphate (R00173, EC 3.1.3.74). Catalysed by sugar-phosphatase / pyridoxal phosphatase: yigl.
L-Asparagine <=> L-Aspartate. L-Asparagine + H2O <=> L-Aspartate + Ammonia (R00485, EC 3.5.1.1). Catalysed by L-asparaginase: ansa (BUMPUSDA_CDS00060).
Acyl-[acyl-carrier protein] <=> trans-2,3-Dehydroacyl-[acyl-carrier protein]. Acyl-[acyl-carrier protein] + NADP+ <=> trans-2,3-Dehydroacyl-[acyl-carrier protein] + NADPH + H+ (R01404, EC 1.3.1.10). Catalysed by enoyl-[acyl-carrier protein] reductase I: fabi.
(R)-S-Lactoylglutathione <=> (R)-Lactate. (R)-S-Lactoylglutathione + H2O <=> Glutathione + (R)-Lactate (R01736, EC 3.1.2.6). Catalysed by hydroxyacylglutathione hydrolase: glob (BUMPUSDA_CDS00350).
D-Mannitol 1-phosphate <=> D-Fructose 6-phosphate. D-Mannitol 1-phosphate + NAD+ <=> D-Fructose 6-phosphate + NADH + H+ (R00758, EC 1.1.1.17). Catalysed by mannitol-1-phosphate 5-dehydrogenase: mtld (BUMPUSDA_CDS00034).
Nicotinamide-beta-riboside <=> Nicotinamide. Nicotinamide-beta-riboside + Orthophosphate <=> Nicotinamide + alpha-D-Ribose 1-phosphate (R02294, EC 2.4.2.1). Catalysed by purine-nucleoside phosphorylase: deod.
Deoxyuridine <=> Uracil. Deoxyuridine + Orthophosphate <=> Uracil + 2-Deoxy-D-ribose 1-phosphate (R02484, EC 2.4.2.1). Catalysed by purine-nucleoside phosphorylase: deod.
Mannitol <=> D-Mannitol 1-phosphate. Protein N(pi)-phospho-L-histidine + Mannitol <=> Protein histidine + D-Mannitol 1-phosphate (R02704, EC 2.7.1.197). Catalysed by mannitol PTS system EIICBA or EIICB component: mtla (BUMPUSDA_CDS00033).
beta-D-Fructose 6-phosphate <=> alpha-D-Glucose 6-phosphate. alpha-D-Glucose 6-phosphate <=> beta-D-Fructose 6-phosphate (R02740, EC 5.3.1.9). Catalysed by glucose-6-phosphate isomerase: pgi.
2-Deoxy-D-ribose 1-phosphate <=> 2-Deoxy-D-ribose 5-phosphate (R02749, EC 5.4.2.7). Catalysed by phosphopentomutase: deob.
3-Oxoacyl-[acyl-carrier protein] <=> (3R)-3-Hydroxyacyl-[acyl-carrier protein]. (3R)-3-Hydroxyacyl-[acyl-carrier protein] + NADP+ <=> 3-Oxoacyl-[acyl-carrier protein] + NADPH + H+ (R02767, EC 1.1.1.100). Catalysed by 3-oxoacyl-[acyl-carrier protein] reductase: fabg.
(3R)-3-Hydroxyacyl-[acyl-carrier protein] <=> trans-2,3-Dehydroacyl-[acyl-carrier protein]. (3R)-3-Hydroxyacyl-[acyl-carrier protein] <=> trans-2,3-Dehydroacyl-[acyl-carrier protein] + H2O (R10208, EC 4.2.1.59). Catalysed by 3-hydroxyacyl-[acyl-carrier-protein] dehydratase: yaet.
UDP-N-acetylmuramoyl-L-alanine <=> UDP-N-acetylmuramoyl-L-alanyl-D-glutamate. ATP + UDP-N-acetylmuramoyl-L-alanine + D-Glutamate <=> ADP + Orthophosphate + UDP-N-acetylmuramoyl-L-alanyl-D-glutamate (R02783, EC 6.3.2.9). Catalysed by UDP-N-acetylmuramoylalanine--D-glutamate ligase: murd (BUMPUSDA_CDS00376).
UDP-N-acetylmuramoyl-L-alanyl-gamma-D-glutamyl-L-lysine <=> UDPMurNAc(oyl-L-Ala-D-gamma-Glu-L-Lys-D-Ala-D-Ala). ATP + UDP-N-acetylmuramoyl-L-alanyl-gamma-D-glutamyl-L-lysine + D-Alanyl-D-alanine <=> ADP + Orthophosphate + UDPMurNAc(oyl-L-Ala-D-gamma-Glu-L-Lys-D-Ala-D-Ala) (R04573, EC 6.3.2.10). Catalysed by UDP-N-acetylmuramoyl-tripeptide--D-alanyl-D-alanine ligase: murf.
UDPMurNAc(oyl-L-Ala-D-gamma-Glu-L-Lys-D-Ala-D-Ala) <=> MurAc(oyl-L-Ala-D-gamma-Glu-L-Lys-D-Ala-D-Ala)-diphospho-undecaprenol. UDPMurNAc(oyl-L-Ala-D-gamma-Glu-L-Lys-D-Ala-D-Ala) + di-trans,poly-cis-Undecaprenyl phosphate <=> UMP + MurAc(oyl-L-Ala-D-gamma-Glu-L-Lys-D-Ala-D-Ala)-diphospho-undecaprenol (R05629, EC 2.7.8.13). Catalysed by phospho-N-acetylmuramoyl-pentapeptide-transferase: mray.
MurAc(oyl-L-Ala-D-gamma-Glu-L-Lys-D-Ala-D-Ala)-diphospho-undecaprenol <=> Undecaprenyl-diphospho-N-acetylmuramoyl-(N-acetylglucosamine)-L-alanyl-gamma-D-glutamyl-L-lysyl-D-alanyl-D-alanine. MurAc(oyl-L-Ala-D-gamma-Glu-L-Lys-D-Ala-D-Ala)-diphospho-undecaprenol + UDP-N-acetyl-alpha-D-glucosamine <=> Undecaprenyl-diphospho-N-acetylmuramoyl-(N-acetylglucosamine)-L-alanyl-gamma-D-glutamyl-L-lysyl-D-alanyl-D-alanine + UDP (R05662, EC 2.4.1.227). Catalysed by UDP-N-acetylglucosamine--N-acetylmuramyl-(pentapeptide) pyrophosphoryl-undecaprenol N-acetylglucosamine transferase: murg.
UDP-N-acetylmuramoyl-L-alanine <=> UDP-N-acetylmuramate. ATP + UDP-N-acetylmuramate + L-Alanine <=> ADP + Orthophosphate + UDP-N-acetylmuramoyl-L-alanine (R03193, EC 6.3.2.8). Catalysed by UDP-N-acetylmuramate--alanine ligase: murc (BUMPUSDA_CDS00379).
Carbamate <=> Carbamoyl phosphate. ATP + Carbamate <=> ADP + Carbamoyl phosphate (R01395, EC 6.3.5.5). Catalysed by carbamoyl-phosphate synthase large subunit: carb; carbamoyl-phosphate synthase small subunit: cara.
Glutaminyl-tRNA <=> L-Glutamine. ATP + L-Glutamine + tRNA(Gln) <=> AMP + Diphosphate + Glutaminyl-tRNA (R03652, EC 6.1.1.18). Catalysed by glutaminyl-tRNA synthetase: glns (BUMPUSDA_CDS00186).
Selenohomocysteine <=> L-Selenomethionine. Selenohomocysteine + 5-Methyltetrahydropteroyltri-L-glutamate <=> L-Selenomethionine + Tetrahydropteroyltri-L-glutamate (R09365, EC 2.1.1.14). Catalysed by 5-methyltetrahydropteroyltriglutamate--homocysteine methyltransferase: mete.
L-Selenomethionine <=> Selenomethionyl-tRNA(Met). ATP + L-Selenomethionine + tRNA(Met) <=> AMP + Diphosphate + Selenomethionyl-tRNA(Met) (R04773, EC 6.1.1.10). Catalysed by methionyl-tRNA synthetase: metg (BUMPUSDA_CDS00485).
(S)-2-Aminobutanoate <=> gamma-L-Glutamyl-L-2-aminobutyrate. ATP + L-Glutamate + (S)-2-Aminobutanoate <=> ADP + Orthophosphate + gamma-L-Glutamyl-L-2-aminobutyrate (R10993, EC 6.3.2.2). Catalysed by glutamate---cysteine ligase: gsha.
gamma-L-Glutamyl-L-2-aminobutyrate <=> Ophthalmate. ATP + gamma-L-Glutamyl-L-2-aminobutyrate + Glycine <=> ADP + Orthophosphate + Ophthalmate (R10994, EC 6.3.2.3). Catalysed by glutathione synthase: gshb.
Acyl-[acyl-carrier protein] + Malonyl-[acyl-carrier protein] <=> 3-Oxoacyl-[acyl-carrier protein] + CO2 + Acyl-carrier protein (R02768, EC 2.3.1.41). Catalysed by 3-oxoacyl-[acyl-carrier-protein] synthase I: fabb.

[Other genes on the map]
atpb (BUMPUSDA_CDS00583): F-type H+-transporting ATPase subunit a [K02108]
atpf (BUMPUSDA_CDS00581): F-type H+-transporting ATPase subunit b [K02109]
atpe (BUMPUSDA_CDS00582): F-type H+-transporting ATPase subunit c [K02110]
atpa (BUMPUSDA_CDS00579): Atpa [K02111; EC 7.1.2.2, 7.2.2.1]
atpd (BUMPUSDA_CDS00577): Atpd [K02112; EC 7.1.2.2, 7.2.2.1]
atph (BUMPUSDA_CDS00580): F-type H+-transporting ATPase subunit delta [K02113]
atpc (BUMPUSDA_CDS00576): F-type H+-transporting ATPase subunit epsilon [K02114]
atpg (BUMPUSDA_CDS00578): F-type H+-transporting ATPase subunit gamma [K02115]
cyoc (BUMPUSDA_CDS00130): cytochrome o ubiquinol oxidase subunit III [K02299]
cyod (BUMPUSDA_CDS00131): cytochrome o ubiquinol oxidase subunit IV [K02300]
ftsi (BUMPUSDA_CDS00372): Ftsi [K03587; EC 3.4.16.4]

[Modules complete in this genome]
Cysteine biosynthesis, serine => cysteine (M00021)
Shikimate pathway, phosphoenolpyruvate + erythrose-4P => chorismate (M00022)
Histidine biosynthesis, PRPP => histidine (M00026)
Ornithine biosynthesis, glutamate => ornithine (M00028)
De novo pyrimidine biosynthesis, glutamine (+ PRPP) => UMP (M00051)
Glycolysis, core module involving three-carbon compounds (M00002)
Pentose phosphate pathway (Pentose phosphate cycle) (M00004)
PRPP biosynthesis, ribose-5P => PRPP (M00005)
Pentose phosphate pathway, oxidative phase, glucose-6P => ribulose-5P (M00006)
Glutathione biosynthesis, glutamate => glutathione (M00118)
Pentose phosphate pathway, non-oxidative phase, fructose-6P => ribose-5P (M00007)
Lysine biosynthesis, succinyl-DAP pathway, aspartate => lysine (M00016)
Threonine biosynthesis, aspartate => homoserine => threonine (M00018)
Assimilatory sulfate reduction, sulfate => H2S (M00176)
Cytochrome o ubiquinol oxidase (M00417)
F-type ATPase, prokaryotes and chloroplasts (M00157)
Phosphate acetyltransferase-acetate kinase pathway, acetyl-CoA => acetate (M00579)
Leucine biosynthesis, 2-oxoisovalerate => 2-oxoisocaproate (M00432)
Fatty acid biosynthesis, elongation (M00083)
Pyruvate oxidation, pyruvate => acetyl-CoA (M00307)
Arginine biosynthesis, ornithine => arginine (M00844)
Lipoic acid biosynthesis, plants and bacteria, octanoyl-ACP => dihydrolipoyl-E2/H (M00881)
UDP-GlcNAc biosynthesis, prokaryotes, Fru-6P => UDP-GlcNAc (M00909)
UDP-MurNAc biosynthesis, Fru-6P => UDP-MurNAc (M00995)
PreQ1 biosynthesis, GTP => 7-Aminomethyl-7-deazaguanine (M00988)

[Related pathways]
Glycolysis / Gluconeogenesis; Citrate cycle (TCA cycle); Pentose phosphate pathway; Fructose and mannose metabolism; Fatty acid biosynthesis; Oxidative phosphorylation; Arginine biosynthesis; Purine metabolism; Pyrimidine metabolism; Alanine, aspartate and glutamate metabolism; Glycine, serine and threonine metabolism; Monobactam biosynthesis; Cysteine and methionine metabolism; Valine, leucine and isoleucine degradation; Valine, leucine and isoleucine biosynthesis; Lysine biosynthesis; Lysine degradation; Arginine and proline metabolism; Histidine metabolism; Phenylalanine, tyrosine and tryptophan biosynthesis; Taurine and hypotaurine metabolism; Selenocompound metabolism; Cyanoamino acid metabolism; D-Amino acid metabolism; Glutathione metabolism; Starch and sucrose metabolism; Amino sugar and nucleotide sugar metabolism; Lipopolysaccharide biosynthesis; Exopolysaccharide biosynthesis; Peptidoglycan biosynthesis; Teichoic acid biosynthesis; Inositol phosphate metabolism; Pyruvate metabolism; Glyoxylate and dicarboxylate metabolism; Propanoate metabolism; C5-Branched dibasic acid metabolism; One carbon pool by folate; Methane metabolism; Carbon fixation by Calvin cycle; Other carbon fixation pathways; Thiamine metabolism; Riboflavin metabolism; Vitamin B6 metabolism; Nicotinate and nicotinamide metabolism; Pantothenate and CoA biosynthesis; Biotin metabolism; Lipoic acid metabolism; Folate biosynthesis; Porphyrin metabolism; Terpenoid backbone biosynthesis; Sulfur metabolism; Biosynthesis of various plant secondary metabolites
